Cholesterol metabolism in Staphylococcus aureus M1359
Subsystem of AGORA2 Staphylococcus aureus M1359, a genome-scale metabolic model of Staphylococcus aureus M1359, version 2.01. It holds 6 reactions and 5 genes.

reaction | equation | compartment | EC | gene rule | PMID
DMATT: Dimethylallyltranstransferase | Dimethylallyl diphosphate + Isopentenyl diphosphate => Geranyl diphosphate + Diphosphate | cytosol | 2.5.1.1 | unknown genes and U7W_RS15545 | -
GRTT: Geranyltranstransferase | Geranyl diphosphate + Isopentenyl diphosphate => Farnesyl diphosphate + Diphosphate | cytosol | 2.5.1.10 | unknown gene and U7W_RS15545 and unknown genes | -
FRDPFT: farnesyl-diphosphate:farnesyl-diphosphate farnesyltransferase (4,4-diapophytoene forming) | 2 Farnesyl diphosphate => Dehydrosqualene + 2 Diphosphate | cytosol | - | U7W_RS07440 | -
FRTT: Farnesyltranstransferase | Farnesyl diphosphate + Isopentenyl diphosphate => 2-trans,6-trans,10-trans-geranylgeranyl diphosphate(3-) + Diphosphate | cytosol | 2.5.1.29 | U7W_RS15280 or U7W_RS15290 | -
FT: Farnesyltranstransferase (Trans, Trans, Cis-Geranylgeranyl Diphosphate-Generating) | Farnesyl diphosphate + Isopentenyl diphosphate => Diphosphate + trans,trans,cis-Geranylgeranyl diphosphate | cytosol | 2.5.1.- | U7W_RS14255 | -
r0488: (R)-Mevalonate:NADP+ Oxidoreductase (Coa Acylating) | CoA + (R)-mevalonate + 2 NADP+ <=> 2 H+ + Hydroxymethylglutaryl-CoA + 2 NADPH | cytosol | 1.1.1.34 | - | -